AGORA2 Staphylococcus aureus M0646: Glutamate metabolism
Organism: Staphylococcus aureus M0646
7 reactions and 8 genes.

- 1-Pyrroline-5-carboxylate + 2 Water + Nicotinamide adenine dinucleotide → L-glutamate + proton + Nicotinamide adenine dinucleotide - reduced in the cytosol. 1-pyrroline-5-carboxylate dehydrogenase (EC 1.5.1.12), encoded by B709_RS08525.
- ATP + L-glutamate + Ammonium → ADP + L-glutamine + proton + hydrogenphosphate in the cytosol. Glutamine Synthetase (EC 6.3.1.2), encoded by 1214901.3.2324_18.peg.
- 2 L-glutamate + Nicotinamide adenine dinucleotide phosphate ⇌ 2-Oxoglutarate + L-glutamine + proton + Nicotinamide adenine dinucleotide phosphate - reduced in the cytosol. L-Glutamate:NADP+ oxidoreductase (transaminating) (EC 1.4.1.13), encoded by B709_RS11395 and B709_RS11400.
- 2-Oxoglutarate + D-alanine ⇌ D-Glutamate + Pyruvate in the cytosol. D-alanine transaminase (EC 2.6.1.21), encoded by B709_RS04525.
- D-Glutamate ⇌ L-glutamate in the cytosol. glutamate racemase (EC 5.1.1.3), encoded by 1214901.3.2098.peg.
- 2-Oxoglutarate + L-glutamine + proton + Nicotinamide adenine dinucleotide - reduced → 2 L-glutamate + Nicotinamide adenine dinucleotide in the cytosol. glutamate synthase (NADH2) (EC 1.4.1.13), encoded by 1214901.3.1450_1.peg or 1214901.3.1451_2.peg.
- L-Glutamate 5-semialdehyde + Water + Nicotinamide adenine dinucleotide → L-glutamate + 2 proton + Nicotinamide adenine dinucleotide - reduced in the cytosol. 1-pyrroline-5-carboxylate dehydrogenase (EC 1.5.1.12), encoded by B709_RS08525.